Lactobacillus fermentum L930BB (Tjmoutinho/Lactobacillus): Butanoate metabolism
Organism: Limosilactobacillus fermentum L930BB
3 reactions and 2 genes.
The model file names no subsystems; reactions are grouped by the subsystem or pathway that their identifiers have in BiGG, VMH, KEGG or MetaCyc, so a group may be only a fragment of its pathway.

reaction | equation | compartment | EC | gene rule | PMID
rxn02112_c: (R,R)-Butane-2,3-diol:NAD+ oxidoreductase | NAD + BDOH <=> NADH + H+ + ACTN | cytosol | 1.1.1.4 | 1407052_._3_._peg_._1261 | -
rxn02115_c: (R)-Acetoin racemase | ACTN <=> (S)-Acetoin | cytosol | 5.1.2.4 | 1407052_._3_._peg_._1713 | -
rxn01685_c: Acetoin:NAD+ oxidoreductase | NAD + ACTN <=> NADH + H+ + DTYL | cytosol | 1.1.1.-, 1.1.1.304, 1.1.1.5 | 1407052_._3_._peg_._1261 | -

Genes: 1407052_._3_._peg_._1261, 1407052_._3_._peg_._1713